# Fatty acid metabolism - Pectobacterium cacticida
KEGG pathway pcac01212
Organism: Pectobacterium cacticida (Prokaryotes > Bacteria > Enterobacteria > Pectobacterium)
Projected from a reference pathway through KEGG orthologs, so not all of it need apply to this organism.
Class: Pathway map

## Fatty acid biosynthesis, elongation (module M00083, complete in this genome)
1. Acetyl-[acyl-carrier protein] + Malonyl-[acyl-carrier protein] => Acetoacetyl-[acp]. Acetyl-[acyl-carrier protein] + Malonyl-[acyl-carrier protein] <=> Acetoacetyl-[acp] + CO2 + Acyl-carrier protein (R04355, EC 2.3.1.179, 2.3.1.41). Catalysed by 3-oxoacyl-[acyl-carrier-protein] synthase I: fabB (OI450_12005); 3-oxoacyl-[acyl-carrier-protein] synthase II: fabF (OI450_08080).
2. Acetoacetyl-[acp] => (3R)-3-Hydroxybutanoyl-[acyl-carrier protein]. (3R)-3-Hydroxybutanoyl-[acyl-carrier protein] + NADP+ <=> Acetoacetyl-[acp] + NADPH + H+ (R04533, EC 1.1.1.100). Catalysed by 3-oxoacyl-[acyl-carrier protein] reductase: OI450_00205, fabG (OI450_08070), OI450_10815, OI450_10820, OI450_14125, OI450_17915.
3. (3R)-3-Hydroxybutanoyl-[acyl-carrier protein] => But-2-enoyl-[acyl-carrier protein]. (3R)-3-Hydroxybutanoyl-[acyl-carrier protein] <=> But-2-enoyl-[acyl-carrier protein] + H2O (R04428, EC 4.2.1.59). Catalysed by 3-hydroxyacyl-[acyl-carrier protein] dehydratase / trans-2-decenoyl-[acyl-carrier protein] isomerase: fabA (OI450_10725); 3-hydroxyacyl-[acyl-carrier-protein] dehydratase: fabZ (OI450_04170).
4. But-2-enoyl-[acyl-carrier protein] => Butyryl-[acp]. Butyryl-[acp] + NAD+ <=> But-2-enoyl-[acyl-carrier protein] + NADH + H+ (R04429, EC 1.3.1.9). Catalysed by enoyl-[acyl-carrier protein] reductase I: fabI (OI450_08675). Alternatively: Butyryl-[acp] + NADP+ <=> But-2-enoyl-[acyl-carrier protein] + NADPH + H+ (R04430, EC 1.3.1.10). Catalysed by enoyl-[acyl-carrier protein] reductase I: fabI.
5. Butyryl-[acp] + Malonyl-[acyl-carrier protein] => 3-Oxohexanoyl-[acp]. Butyryl-[acp] + Malonyl-[acyl-carrier protein] <=> 3-Oxohexanoyl-[acp] + CO2 + Acyl-carrier protein (R04952, EC 2.3.1.179, 2.3.1.41). Catalysed by 3-oxoacyl-[acyl-carrier-protein] synthase I: fabB; 3-oxoacyl-[acyl-carrier-protein] synthase II: fabF.
6. 3-Oxohexanoyl-[acp] => (3R)-3-Hydroxyhexanoyl-[acyl-carrier protein]. (3R)-3-Hydroxyhexanoyl-[acyl-carrier protein] + NADP+ <=> 3-Oxohexanoyl-[acp] + NADPH + H+ (R04953, EC 1.1.1.100). Catalysed by 3-oxoacyl-[acyl-carrier protein] reductase: OI450_00205, fabG, OI450_10815, OI450_10820, OI450_14125, OI450_17915.
7. (3R)-3-Hydroxyhexanoyl-[acyl-carrier protein] => trans-Hex-2-enoyl-[acp]. (3R)-3-Hydroxyhexanoyl-[acyl-carrier protein] <=> trans-Hex-2-enoyl-[acp] + H2O (R04954, EC 4.2.1.59). Catalysed by 3-hydroxyacyl-[acyl-carrier protein] dehydratase / trans-2-decenoyl-[acyl-carrier protein] isomerase: fabA; 3-hydroxyacyl-[acyl-carrier-protein] dehydratase: fabZ.
8. trans-Hex-2-enoyl-[acp] => Hexanoyl-[acp]. Hexanoyl-[acp] + NAD+ <=> trans-Hex-2-enoyl-[acp] + NADH + H+ (R04955, EC 1.3.1.9). Catalysed by enoyl-[acyl-carrier protein] reductase I: fabI. Alternatively: Hexanoyl-[acp] + NADP+ <=> trans-Hex-2-enoyl-[acp] + NADPH + H+ (R04956, EC 1.3.1.10). Catalysed by enoyl-[acyl-carrier protein] reductase I: fabI.
9. Hexanoyl-[acp] + Malonyl-[acyl-carrier protein] => 3-Oxooctanoyl-[acp]. Hexanoyl-[acp] + Malonyl-[acyl-carrier protein] <=> 3-Oxooctanoyl-[acp] + CO2 + Acyl-carrier protein (R04957, EC 2.3.1.179, 2.3.1.41). Catalysed by 3-oxoacyl-[acyl-carrier-protein] synthase I: fabB; 3-oxoacyl-[acyl-carrier-protein] synthase II: fabF.
10. 3-Oxooctanoyl-[acp] => (3R)-3-Hydroxyoctanoyl-[acyl-carrier protein]. (3R)-3-Hydroxyoctanoyl-[acyl-carrier protein] + NADP+ <=> 3-Oxooctanoyl-[acp] + NADPH + H+ (R04536, EC 1.1.1.100). Catalysed by 3-oxoacyl-[acyl-carrier protein] reductase: OI450_00205, fabG, OI450_10815, OI450_10820, OI450_14125, OI450_17915.
11. (3R)-3-Hydroxyoctanoyl-[acyl-carrier protein] => trans-Oct-2-enoyl-[acp]. (3R)-3-Hydroxyoctanoyl-[acyl-carrier protein] <=> trans-Oct-2-enoyl-[acp] + H2O (R04537, EC 4.2.1.59). Catalysed by 3-hydroxyacyl-[acyl-carrier protein] dehydratase / trans-2-decenoyl-[acyl-carrier protein] isomerase: fabA; 3-hydroxyacyl-[acyl-carrier-protein] dehydratase: fabZ.
12. trans-Oct-2-enoyl-[acp] => Octanoyl-[acp]. Octanoyl-[acp] + NAD+ <=> trans-Oct-2-enoyl-[acp] + NADH + H+ (R04958, EC 1.3.1.9). Catalysed by enoyl-[acyl-carrier protein] reductase I: fabI. Alternatively: Octanoyl-[acp] + NADP+ <=> trans-Oct-2-enoyl-[acp] + NADPH + H+ (R04959, EC 1.3.1.10). Catalysed by enoyl-[acyl-carrier protein] reductase I: fabI.
13. Octanoyl-[acp] + Malonyl-[acyl-carrier protein] => 3-Oxodecanoyl-[acp]. Octanoyl-[acp] + Malonyl-[acyl-carrier protein] <=> 3-Oxodecanoyl-[acp] + CO2 + Acyl-carrier protein (R04960, EC 2.3.1.179, 2.3.1.41). Catalysed by 3-oxoacyl-[acyl-carrier-protein] synthase I: fabB; 3-oxoacyl-[acyl-carrier-protein] synthase II: fabF.
14. 3-Oxodecanoyl-[acp] => (3R)-3-Hydroxydecanoyl-[acyl-carrier protein]. (3R)-3-Hydroxydecanoyl-[acyl-carrier protein] + NADP+ <=> 3-Oxodecanoyl-[acp] + NADPH (R04534, EC 1.1.1.100). Catalysed by 3-oxoacyl-[acyl-carrier protein] reductase: OI450_00205, fabG, OI450_10815, OI450_10820, OI450_14125, OI450_17915.
15. (3R)-3-Hydroxydecanoyl-[acyl-carrier protein] => trans-Dec-2-enoyl-[acp]. (3R)-3-Hydroxydecanoyl-[acyl-carrier protein] <=> trans-Dec-2-enoyl-[acp] + H2O (R04535, EC 4.2.1.59). Catalysed by 3-hydroxyacyl-[acyl-carrier protein] dehydratase / trans-2-decenoyl-[acyl-carrier protein] isomerase: fabA; 3-hydroxyacyl-[acyl-carrier-protein] dehydratase: fabZ.
16. trans-Dec-2-enoyl-[acp] => Decanoyl-[acp]. Decanoyl-[acp] + NAD+ <=> trans-Dec-2-enoyl-[acp] + NADH + H+ (R04961, EC 1.3.1.9). Catalysed by enoyl-[acyl-carrier protein] reductase I: fabI. Alternatively: Decanoyl-[acp] + NADP+ <=> trans-Dec-2-enoyl-[acp] + NADPH + H+ (R04962, EC 1.3.1.10). Catalysed by enoyl-[acyl-carrier protein] reductase I: fabI.
17. Decanoyl-[acp] + Malonyl-[acyl-carrier protein] => 3-Oxododecanoyl-[acp]. Decanoyl-[acp] + Malonyl-[acyl-carrier protein] <=> 3-Oxododecanoyl-[acp] + CO2 + Acyl-carrier protein (R04963, EC 2.3.1.179, 2.3.1.41). Catalysed by 3-oxoacyl-[acyl-carrier-protein] synthase I: fabB; 3-oxoacyl-[acyl-carrier-protein] synthase II: fabF.
18. 3-Oxododecanoyl-[acp] => (3R)-3-Hydroxydodecanoyl-[acyl-carrier protein]. (3R)-3-Hydroxydodecanoyl-[acyl-carrier protein] + NADP+ <=> 3-Oxododecanoyl-[acp] + NADPH + H+ (R04964, EC 1.1.1.100). Catalysed by 3-oxoacyl-[acyl-carrier protein] reductase: OI450_00205, fabG, OI450_10815, OI450_10820, OI450_14125, OI450_17915.
19. (3R)-3-Hydroxydodecanoyl-[acyl-carrier protein] => trans-Dodec-2-enoyl-[acp]. (3R)-3-Hydroxydodecanoyl-[acyl-carrier protein] <=> trans-Dodec-2-enoyl-[acp] + H2O (R04965, EC 4.2.1.59). Catalysed by 3-hydroxyacyl-[acyl-carrier protein] dehydratase / trans-2-decenoyl-[acyl-carrier protein] isomerase: fabA; 3-hydroxyacyl-[acyl-carrier-protein] dehydratase: fabZ.
20. trans-Dodec-2-enoyl-[acp] => Dodecanoyl-[acyl-carrier protein]. Dodecanoyl-[acyl-carrier protein] + NAD+ <=> trans-Dodec-2-enoyl-[acp] + NADH + H+ (R04724, EC 1.3.1.9). Catalysed by enoyl-[acyl-carrier protein] reductase I: fabI. Alternatively: Dodecanoyl-[acyl-carrier protein] + NADP+ <=> trans-Dodec-2-enoyl-[acp] + NADPH + H+ (R04725, EC 1.3.1.10). Catalysed by enoyl-[acyl-carrier protein] reductase I: fabI.
21. Dodecanoyl-[acyl-carrier protein] + Malonyl-[acyl-carrier protein] => 3-Oxotetradecanoyl-[acp]. Dodecanoyl-[acyl-carrier protein] + Malonyl-[acyl-carrier protein] <=> 3-Oxotetradecanoyl-[acp] + CO2 + Acyl-carrier protein (R04726, EC 2.3.1.179, 2.3.1.41). Catalysed by 3-oxoacyl-[acyl-carrier-protein] synthase I: fabB; 3-oxoacyl-[acyl-carrier-protein] synthase II: fabF.
22. 3-Oxotetradecanoyl-[acp] => (3R)-3-Hydroxytetradecanoyl-[acyl-carrier protein]. (3R)-3-Hydroxytetradecanoyl-[acyl-carrier protein] + NADP+ <=> 3-Oxotetradecanoyl-[acp] + NADPH + H+ (R04566, EC 1.1.1.100). Catalysed by 3-oxoacyl-[acyl-carrier protein] reductase: OI450_00205, fabG, OI450_10815, OI450_10820, OI450_14125, OI450_17915.
23. (3R)-3-Hydroxytetradecanoyl-[acyl-carrier protein] => trans-Tetradec-2-enoyl-[acp]. (3R)-3-Hydroxytetradecanoyl-[acyl-carrier protein] <=> trans-Tetradec-2-enoyl-[acp] + H2O (R04568, EC 4.2.1.59). Catalysed by 3-hydroxyacyl-[acyl-carrier protein] dehydratase / trans-2-decenoyl-[acyl-carrier protein] isomerase: fabA; 3-hydroxyacyl-[acyl-carrier-protein] dehydratase: fabZ.
24. trans-Tetradec-2-enoyl-[acp] => Tetradecanoyl-[acp]. Tetradecanoyl-[acp] + NAD+ <=> trans-Tetradec-2-enoyl-[acp] + NADH + H+ (R04966, EC 1.3.1.9). Catalysed by enoyl-[acyl-carrier protein] reductase I: fabI. Alternatively: Tetradecanoyl-[acp] + NADP+ <=> trans-Tetradec-2-enoyl-[acp] + NADPH + H+ (R04967, EC 1.3.1.10). Catalysed by enoyl-[acyl-carrier protein] reductase I: fabI.
25. Tetradecanoyl-[acp] + Malonyl-[acyl-carrier protein] => 3-Oxohexadecanoyl-[acp]. Tetradecanoyl-[acp] + Malonyl-[acyl-carrier protein] <=> 3-Oxohexadecanoyl-[acp] + CO2 + Acyl-carrier protein (R04968, EC 2.3.1.179, 2.3.1.41). Catalysed by 3-oxoacyl-[acyl-carrier-protein] synthase I: fabB; 3-oxoacyl-[acyl-carrier-protein] synthase II: fabF.
26. 3-Oxohexadecanoyl-[acp] => (3R)-3-Hydroxypalmitoyl-[acyl-carrier protein]. (3R)-3-Hydroxypalmitoyl-[acyl-carrier protein] + NADP+ <=> 3-Oxohexadecanoyl-[acp] + NADPH + H+ (R04543, EC 1.1.1.100). Catalysed by 3-oxoacyl-[acyl-carrier protein] reductase: OI450_00205, fabG, OI450_10815, OI450_10820, OI450_14125, OI450_17915.
27. (3R)-3-Hydroxypalmitoyl-[acyl-carrier protein] => trans-Hexadec-2-enoyl-[acp]. (3R)-3-Hydroxypalmitoyl-[acyl-carrier protein] <=> trans-Hexadec-2-enoyl-[acp] + H2O (R04544, EC 4.2.1.59). Catalysed by 3-hydroxyacyl-[acyl-carrier protein] dehydratase / trans-2-decenoyl-[acyl-carrier protein] isomerase: fabA; 3-hydroxyacyl-[acyl-carrier-protein] dehydratase: fabZ.
28. trans-Hexadec-2-enoyl-[acp] => Hexadecanoyl-[acp]. Hexadecanoyl-[acp] + NAD+ <=> trans-Hexadec-2-enoyl-[acp] + NADH + H+ (R04969, EC 1.3.1.9). Catalysed by enoyl-[acyl-carrier protein] reductase I: fabI. Alternatively: Hexadecanoyl-[acp] + NADP+ <=> trans-Hexadec-2-enoyl-[acp] + NADPH + H+ (R04970, EC 1.3.1.10). Catalysed by enoyl-[acyl-carrier protein] reductase I: fabI.

## Fatty acid biosynthesis, initiation (module M00082, complete in this genome)
1. Acetyl-CoA => Malonyl-CoA. ATP + Acetyl-CoA + HCO3- <=> ADP + Orthophosphate + Malonyl-CoA (R00742, EC 6.4.1.2). Catalysed by acetyl-CoA carboxylase, biotin carboxylase subunit: accC (OI450_01070); acetyl-CoA carboxylase carboxyl transferase subunit alpha: accA (OI450_04195); acetyl-CoA carboxylase carboxyl transferase subunit beta: accD (OI450_11970); acetyl-CoA carboxylase biotin carboxyl carrier protein: accB (OI450_01075).
2. Malonyl-CoA => Malonyl-[acyl-carrier protein]. Malonyl-CoA + Acyl-carrier protein <=> CoA + Malonyl-[acyl-carrier protein] (R01626, EC 2.3.1.39). Catalysed by [acyl-carrier-protein] S-malonyltransferase: fabD (OI450_08065).
3. From the substrate of step 1: Acetyl-CoA => Acetyl-[acyl-carrier protein]. Reaction R01624. No gene is listed for this step.
4. Acetyl-[acyl-carrier protein] + Malonyl-[acyl-carrier protein] => Acetoacetyl-[acp]. Reaction R04355 (fabB, fabF), as in step 1 of module M00083.
Alternative to steps 3-4: Acetyl-CoA + Malonyl-[acyl-carrier protein] => Acetoacetyl-[acp]. Acetyl-CoA + Malonyl-[acyl-carrier protein] <=> Acetoacetyl-[acp] + CoA + CO2 (R10707, EC 2.3.1.180). Catalysed by 3-oxoacyl-[acyl-carrier-protein] synthase III: OI450_08060.

## Further reactions
3-Oxohexanoyl-CoA <=> Butanoyl-CoA + Acetyl-CoA. Acetyl-CoA + Butanoyl-CoA <=> CoA + 3-Oxohexanoyl-CoA (R01177, EC 2.3.1.9). Catalysed by acetyl-CoA C-acetyltransferase: OI450_05115.
Acetoacetyl-CoA <=> Acetyl-CoA. 2 Acetyl-CoA <=> CoA + Acetoacetyl-CoA (R00238, EC 2.3.1.9). Catalysed by acetyl-CoA C-acetyltransferase: OI450_05115.
Hexadecanoic acid => Palmitoyl-CoA. ATP + Hexadecanoic acid + CoA <=> AMP + Palmitoyl-CoA + Diphosphate (R01280, EC 6.2.1.3). Catalysed by long-chain-fatty-acid---CoA ligase: fadD (OI450_09930), OI450_15035.
Hexadecanoyl-[acp] => 3-Oxostearoyl-[acp]. Hexadecanoyl-[acp] + Malonyl-[acyl-carrier protein] <=> 3-Oxostearoyl-[acp] + Acyl-carrier protein + CO2 (R07762, EC 2.3.1.179, 2.3.1.41). Catalysed by 3-oxoacyl-[acyl-carrier-protein] synthase I: fabB; 3-oxoacyl-[acyl-carrier-protein] synthase II: fabF.
3-Oxostearoyl-[acp] => (3R)-3-Hydroxyoctadecanoyl-[acyl-carrier protein]. 3-Oxostearoyl-[acp] + NADPH + H+ <=> (3R)-3-Hydroxyoctadecanoyl-[acyl-carrier protein] + NADP+ (R07763, EC 1.1.1.100). Catalysed by 3-oxoacyl-[acyl-carrier protein] reductase: OI450_00205, fabG, OI450_10815, OI450_10820, OI450_14125, OI450_17915.
(3R)-3-Hydroxyoctadecanoyl-[acyl-carrier protein] => (2E)-Octadecenoyl-[acp]. (3R)-3-Hydroxyoctadecanoyl-[acyl-carrier protein] <=> (2E)-Octadecenoyl-[acp] + H2O (R07764, EC 2.3.1.-, 4.2.1.-). Catalysed by 3-hydroxyacyl-[acyl-carrier-protein] dehydratase: fabZ.
(2E)-Octadecenoyl-[acp] => Octadecanoyl-[acyl-carrier protein]. (2E)-Octadecenoyl-[acp] + NADH + H+ <=> Octadecanoyl-[acyl-carrier protein] + NAD+ (R07765, EC 1.3.1.9). Catalysed by enoyl-[acyl-carrier protein] reductase I: fabI.

## Modules complete in this genome
beta-Oxidation, acyl-CoA synthesis (M00086)
Fatty acid biosynthesis, initiation (M00082)
Fatty acid biosynthesis, elongation (M00083)
